Pathway: Integrated stress response (ISR) signaling pathway - Rhodococcus sp. 11-3
KEGG pathway rhou04156
Organism: Rhodococcus sp. 11-3 (Prokaryotes > Bacteria > Actinomycetota > Rhodococcus)
Genes are placed on KEGG's reference pathway by orthology. The organism may not use every step.
Only part of this genome's gene assignments is listed here.
Class: Cellular Processes > Cell growth and death

Genes:
  dnaK (KZJ41_21900): molecular chaperone DnaK [K04043]
  groL (KZJ41_19040): chaperonin GroEL [K04077; EC 5.6.1.7]
  groL (KZJ41_21030): chaperonin GroEL [K04077; EC 5.6.1.7]
  groL (KZJ41_27765): chaperonin GroEL [K04077; EC 5.6.1.7]
  htpG (KZJ41_21045): molecular chaperone HtpG [K04079]
